One subsystem of R_intestinalis_L182 (cumbof/muODE), a genome-scale metabolic model of an organism or community that the file does not name: 5 reactions and 1 gene.

- H2O + Glycerophosphocholine → H+ + Glycerol-3-phosphate + Choline in the cytosol. sn-Glycero-3-phosphocholine glycerophosphohydrolase (EC 3.1.4.46), encoded by LR027880_1_59.
- H2O + sn-glycero-3-Phospho-1-inositol → H+ + Glycerol-3-phosphate + L-Inositol in the cytosol. 1-(sn-glycero-3-phospho)-1D-myo-inositol glycerophosphohydrolase (EC 3.1.4.46), encoded by LR027880_1_59.
- H2O + Glycerophosphoethanolamine → H+ + Glycerol-3-phosphate + Aminoethanol in the cytosol. sn-Glycero-3-phosphoethanolamine glycerophosphohydrolase (EC 3.1.4.46), encoded by LR027880_1_59.
- H2O + Glycerophosphoserine → H+ + L-Serine + Glycerol-3-phosphate in the cytosol. Glycerophosphodiester phosphodiesterase (Glycerophosphoserine) (EC 3.1.4.46), encoded by LR027880_1_59.
- H2O + Glycerophosphoglycerol → H+ + Glycerol-3-phosphate + Glycerol in the cytosol. Glycerophosphodiester phosphodiesterase (Glycerophosphoglycerol) (EC 3.1.4.46), encoded by LR027880_1_59.

Subsystem: glycerophosphodiester degradation